Terpenoid backbone biosynthesis in an organism or community that the file does not name
Subsystem of Oleispira_sp_MAG_02_testmultiplegenomes (TheMEMOLab/SalmonMicrobialGenomeAtlas_SMGA), a genome-scale metabolic model of an organism or community that the file does not name. It holds 13 reactions and 9 genes.

1. 1-deoxy-D-xylulose 5-phosphate synthase, EC 2.2.1.7
   Glyceraldehyde 3-phosphate + H+ + Pyruvate => CO2 + 1-deoxy-D-xylulose 5-phosphate  (cytosol)
   Genes: Oleispira_sp._MAG_02__testmultiplegenomes.RAST.CDS.1244

2. 1-deoxy-D-xylulose reductoisomerase, reversible
   1-deoxy-D-xylulose 5-phosphate + H+ + NADPH <=> 2-C-methyl-D-erythritol 4-phosphate + NADP+  (cytosol)
   Genes: Oleispira_sp._MAG_02__testmultiplegenomes.RAST.CDS.2363

3. 2-C-methyl-D-erythritol 4-phosphate cytidylyltransferase, EC 2.7.7.60
   2-C-methyl-D-erythritol 4-phosphate + CTP + H+ => 4-(cytidine 5-diphospho)-2-C-methyl-D-erythritol + Diphosphate  (cytosol)
   Genes: Oleispira_sp._MAG_02__testmultiplegenomes.RAST.CDS.173

4. 4-(cytidine 5-diphospho)-2-C-methyl-D-erythritol kinase, EC 2.7.1.148
   4-(cytidine 5-diphospho)-2-C-methyl-D-erythritol + ATP => 2-phospho-4-(cytidine 5-diphospho)-2-C-methyl-D-erythritol + ADP + H+  (cytosol)
   Genes: Oleispira_sp._MAG_02__testmultiplegenomes.RAST.CDS.2629

5. 2-C-methyl-D-erythritol 2,4-cyclodiphosphate synthase, EC 4.6.1.12
   2-phospho-4-(cytidine 5-diphospho)-2-C-methyl-D-erythritol => 2-C-methyl-D-erythritol 2,4-cyclodiphosphate + CMP  (cytosol)
   Genes: Oleispira_sp._MAG_02__testmultiplegenomes.RAST.CDS.172

6. 2C-methyl-D-erythritol 2,4 cyclodiphosphate dehydratase
   2-C-methyl-D-erythritol 2,4-cyclodiphosphate + NADH => 1-hydroxy-2-methyl-2-(E)-butenyl 4-diphosphate + H2O + NAD+  (cytosol)

7. 1-hydroxy-2-methyl-2-(E)-butenyl 4-diphosphate reductase (dmpp), EC 1.17.1.2
   1-hydroxy-2-methyl-2-(E)-butenyl 4-diphosphate + H+ + NADH => Dimethylallyl diphosphate + H2O + NAD+  (cytosol)
   Genes: Oleispira_sp._MAG_02__testmultiplegenomes.RAST.CDS.1466

8. isopentenyl-diphosphateNAD(P)+ oxidoreductase
   1-hydroxy-2-methyl-2-(E)-butenyl 4-diphosphate + H+ + NADPH => H2O + Isopentenyl diphosphate + NADP+  (cytosol)
   Genes: Oleispira_sp._MAG_02__testmultiplegenomes.RAST.CDS.1466

9. geranylgeranyltranstransferase, EC 2.5.1.81
   2-trans,6-trans,10-trans-geranylgeranyl diphosphate(3-) + Isopentenyl diphosphate => all-trans-Pentaprenyl diphosphate + Diphosphate  (cytosol)
   Genes: Oleispira_sp._MAG_02__testmultiplegenomes.RAST.CDS.1315

10. trans-pentaprenyltranstransferase, EC 2.5.1.-
   Isopentenyl diphosphate + all-trans-Pentaprenyl diphosphate => all-trans-Hexaprenyl diphosphate + Diphosphate  (cytosol)
   Genes: Oleispira_sp._MAG_02__testmultiplegenomes.RAST.CDS.1315

11. trans-hexaprenyltranstransferase, EC 2.5.1.-
   all-trans-Hexaprenyl diphosphate + Isopentenyl diphosphate => all-trans-Heptaprenyl diphosphate + Diphosphate  (cytosol)
   Genes: Oleispira_sp._MAG_02__testmultiplegenomes.RAST.CDS.1315

12. di-trans,poly-cis-Decaprenyl-diphosphate:isopentenyl-diphosphate
   7 Isopentenyl diphosphate + trans,trans,cis-Geranylgeranyl diphosphate => 7 Diphosphate + Undecaprenyl diphosphate  (cytosol)

13. solanesyl-diphosphate:4-hydroxybenzoate nonaprenyltransferase
   4-hydroxybenzoate + all-trans-Nonaprenyl diphosphate; solanesyl diphosphate <=> Nonaprenyl-4-hydroxybenzoate + Diphosphate  (cytosol)
   Genes: Oleispira_sp._MAG_02__testmultiplegenomes.RAST.CDS.204 or Oleispira_sp._MAG_02__testmultiplegenomes.RAST.CDS.1153

Genes: Oleispira_sp._MAG_02__testmultiplegenomes.RAST.CDS.2629, Oleispira_sp._MAG_02__testmultiplegenomes.RAST.CDS.1466, Oleispira_sp._MAG_02__testmultiplegenomes.RAST.CDS.2363, Oleispira_sp._MAG_02__testmultiplegenomes.RAST.CDS.1244, Oleispira_sp._MAG_02__testmultiplegenomes.RAST.CDS.1315, Oleispira_sp._MAG_02__testmultiplegenomes.RAST.CDS.172, Oleispira_sp._MAG_02__testmultiplegenomes.RAST.CDS.173, Oleispira_sp._MAG_02__testmultiplegenomes.RAST.CDS.204, Oleispira_sp._MAG_02__testmultiplegenomes.RAST.CDS.1153